Path2Models BMID000000142143: Alanine, aspartate and glutamate metabolism
Organism: Chlamydia trachomatis L2/25667R
4 reactions and 3 genes.
The model assigns no subsystems; reactions are grouped by the KEGG pathway of their KEGG reaction, so a group may be only a fragment of its pathway. Arrows are two-way because the pipeline did not curate directions.

reaction | equation | compartment | EC | gene rule | PMID
L-glutamine:D-fructose-6-phosphate isomerase (deaminating) | L-glutamine zwitterion + beta-D-fructofuranose 6-phosphate(2-) <=> 2-ammonio-2-deoxy-D-glucopyranose 6-phosphate(1-) + L-glutamate | intracellular | 2.6.1.16 | L225667R_00869 or MetaCyc_GJU4_869_MONOMER | -
L-Aspartate:2-oxoglutarate aminotransferase | oxaloacetate + L-glutamate <=> 2-oxoglutarate + L-aspartate(1-) | intracellular | 2.6.1.1 | MetaCyc_GJU4_672_MONOMER | -
IMP:L-aspartate ligase (GDP-forming) | H(+) + IMP(2-) + L-aspartate(1-) + GTP <=> 2 H(+) + GDP(2-) + N(6)-(1,2-dicarboxylatoethyl)-AMP(4-) + phosphate | intracellular | 6.3.4.4 | - | -
N6-(1,2-dicarboxyethyl)AMP AMP-lyase (fumarate-forming) | AMP + fumarate(2-) <=> N(6)-(1,2-dicarboxylatoethyl)-AMP(4-) | intracellular | 4.3.2.2 | - | -